AUG15_reduced_model_CF_ZeLa_P6_Bio146 (LewisLabUCSD/iCHO3K): PYRIMIDINE METABOLISM
Organism: an organism or community that the file does not name
30 reactions and 32 genes.

1. Nucleoside triphosphate pyrophosphorylase (utp) (r0166), EC 3.6.1.8, 3.6.1.9
   h2o + Uridine 5'-triphosphate -> H+ + diphosphate + ump c9h11n2o9p  (extracellular space)
   Genes: Itpa

2. 2-deoxy-D-ribose 1-phosphate phosphorylase (2DR1PP)
   h2o + 2-deoxy-d-ribose 1-phosphate -> phosphate + deoxyribose c5h10o4  (cytosol)

3. carbamoyl-phosphate synthase (glutamine-hydrolysing) (CBPS), EC 6.3.5.5
   2 atp c10h12n5o13p3 + h2o + l-glutamine + bicarbonate -> 2 H+ + l-glutamate(1-) + phosphate + 2 adp c10h12n5o10p2 + carbamoyl phosphate  (cytosol)
   Genes: Cad

4. aspartate carbamoyltransferase (reversible) (ASPCTr)
   l-aspartate(1-) + carbamoyl phosphate <-> H+ + phosphate + n-carbamoyl-l-aspartate  (cytosol)
   Genes: Cad

5. dihydroorotase (DHORTS), EC 3.5.2.3
   h2o + (s)-dihydroorotate; (s)-4,5-dihydroorotate <-> H+ + n-carbamoyl-l-aspartate  (cytosol)
   Genes: Cad

6. Cytosine deaminase (CSND), EC 3.5.4.1
   H+ + h2o + cytosine -> ammonium + uracil  (cytosol)

7. Dihydrouracil Dehydrogenase (NADP) (DURAD), EC 1.3.1.2
   NADP+ + 5,6-dihydrouracil <-> H+ + NADPH + uracil  (cytosol)
   Genes: Dpyd

8. Uracil Phosphoribosyltransferase (HMR_4343)
   5-phospho-alpha-d-ribose 1-diphosphate + uracil -> diphosphate + ump c9h11n2o9p  (cytosol)
   Genes: Uprt

9. 5'-nucleotidase (UMP) (NTD2), EC 3.1.3.5
   h2o + ump c9h11n2o9p -> phosphate + uridine  (cytosol)
   Genes: Nt5c3a or Nt5c or Nt5c2

10. uridine kinase (ATP:Uridine) (URIK1), EC 2.7.1.213, 2.7.1.48
   atp c10h12n5o13p3 + uridine -> H+ + adp c10h12n5o10p2 + ump c9h11n2o9p  (cytosol)
   Genes: Uck1 or Uck2 or Uckl1

11. Uridine Kinase (URIK2), EC 2.7.1.48
   gtp c10h12n5o14p3 + uridine -> H+ + gdp c10h12n5o11p2 + ump c9h11n2o9p  (cytosol)
   Genes: Uck1 or Uck2 or Uckl1

12. CTP synthase (glutamine) (CTPS2), EC 6.3.4.2
   atp c10h12n5o13p3 + h2o + l-glutamine + Uridine 5'-triphosphate -> 2 H+ + l-glutamate(1-) + phosphate + adp c10h12n5o10p2 + ctp c9h12n3o14p3  (cytosol)
   Genes: Ctps2 or Ctps1

13. dihydoorotic acid dehydrogenase (quinone10) (DHORD9)
   ubiquinone-10 [mitochondrion] + (s)-dihydroorotate; (s)-4,5-dihydroorotate [cytosol] -> ubiquinol-10 [mitochondrion] + orotate c5h3n2o4 [cytosol]
   Genes: Dhodh

14. orotate phosphoribosyltransferase (ORPT), EC 2.4.2.10
   diphosphate + orotidine 5'-phosphate <-> 5-phospho-alpha-d-ribose 1-diphosphate + orotate c5h3n2o4  (cytosol)
   Genes: Umps

15. dihydropyrimidinase (5,6-dihydrouracil) (DHPM1), EC 3.5.2.2
   h2o + 5,6-dihydrouracil -> H+ + n-carbamoyl-beta-alanine  (cytosol)
   Genes: Dpys or Dpysl3 or Dpysl2

16. b-ureidopropionase (UPPN), EC 3.5.1.6
   2 H+ + h2o + n-carbamoyl-beta-alanine -> ammonium + co2 + beta-alanine  (cytosol)
   Genes: Upb1

17. dTMP kinase in mitochondria (DTMPKm), EC 2.7.4.12, 2.7.4.13, 2.7.4.9
   atp c10h12n5o13p3 + dtmp c10h13n2o8p -> adp c10h12n5o10p2 + dtdp c10h13n2o11p2  (mitochondrion)
   Genes: Dtymk

18. 5'-nucleotidase (dUMP) (NTD1), EC 3.1.3.5, 3.1.3.89
   h2o + dump c9h11n2o8p -> phosphate + deoxyuridine  (cytosol)
   Genes: Nt5c3a or Nt5c3b or Nt5c or Nt5c2

19. 5'-nucleotidase (UMP), lysosome (NTD2l), EC 3.1.3.5
   h2o + ump c9h11n2o9p -> phosphate + uridine  (lysosome)
   Genes: Acp2 or Acp3 or Acp6 or Acp5

20. 5'-nucleotidase (dCMP), lysosomal (NTD3l), EC 3.1.3.5, 3.1.3.89
   h2o + DCMP -> phosphate + 2'-deoxycytidine  (lysosome)
   Genes: Acp2 or Acp3 or Acp6 or Acp5

21. 5'-nucleotidase (CMP) (NTD4), EC 3.1.3.5, 3.1.3.91
   h2o + cmp c9h12n3o8p -> phosphate + cytidine  (cytosol)
   Genes: Nt5c3a or Nt5c2 or Nt5c1a or Nt5c or Nt5e or Nt5c1b

22. 5'-nucleotidase (dTMP) (NTD5), EC 3.1.3.35, 3.1.3.5, 3.1.3.89
   h2o + dtmp c10h13n2o8p -> phosphate + thymidine c10h14n2o5  (cytosol)
   Genes: Nt5c3a or Nt5c or Nt5c2 or Nt5c1a or Nt5e or Nt5c1b

23. 5'-nucleotidase (dTMP), lysosomal (NTD5l), EC 3.1.3.35, 3.1.3.5, 3.1.3.89
   h2o + dtmp c10h13n2o8p -> phosphate + thymidine c10h14n2o5  (lysosome)
   Genes: Acp2 or Acp3 or Acp6 or Acp5

24. orotidine-5'-phosphate decarboxylase (OMPDC), EC 4.1.1.23
   H+ + orotidine 5'-phosphate -> co2 + ump c9h11n2o9p  (cytosol)
   Genes: Umps

25. RE0452 (RE0452N)
   datp c10h12n5o12p3 + DTMP <-> dtdp c10h13n2o11p2 + dadp c10h12n5o9p2  (nucleus)

26. RE0453 (RE0453N)
   datp c10h12n5o12p3 + dtdp c10h13n2o11p2 <-> dttp c10h13n2o14p3 + dadp c10h12n5o9p2  (nucleus)
   Genes: LOC100765914 or LOC100765627

27. RE1530 (RE1530M)
   dgtp c10h12n5o13p3 + deoxyuridine -> H+ + dgdp c10h12n5o10p2 + dump c9h11n2o8p  (mitochondrion)
   Genes: Tk2

28. RE2954 (RE2954C)
   H+ + phosphoenolpyruvate + dtdp c10h13n2o11p2 -> pyruvate + dttp c10h13n2o14p3  (cytosol)
   Genes: Pkm

29. ATP:deoxycitidine 5-phosphotransferase Pyrimidine metabolism EC:2.7.1.74 (DCK1i)
   atp c10h12n5o13p3 + deoxycytidine -> H+ + adp c10h12n5o10p2 + dcmp c9h12n3o7p  (cytosol)
   Genes: Tk2

30. 5'-nucleotidase (dCMP) (NTD3), EC 3.1.3.5, 3.1.3.89
   h2o + dcmp c9h12n3o7p -> phosphate + deoxycytidine  (cytosol)
   Genes: Nt5c1b or Nt5c or Guca1a or Nt5c1a or Nt5c3a or Nt5e

Genes: Itpa, Cad, Ctps2, Ctps1, Tk2, Dhodh, Dpys, Dpysl3, Dpysl2, Dtymk, Dpyd, Uprt, Nt5c3a, Nt5c3b, Nt5c, Nt5c2, Acp2, Acp3, Acp6, Acp5, Nt5c1b, Guca1a, Nt5c1a, Nt5e, Umps, LOC100765914, LOC100765627, Pkm, Upb1, Uck1, Uck2, Uckl1